CoA synthesis in Streptococcus agalactiae CCUG 29376
Subsystem of AGORA2 Streptococcus agalactiae CCUG 29376, a genome-scale metabolic model of Streptococcus agalactiae CCUG 29376, version 2.01. It holds 10 reactions and 11 genes.

1. 2 dehydropantoate formaldehyde lyase 3 methyl 2 oxobutanoate forming (2DHPL)
   2-Dehydropantoate <=> 3-methyl-2-oxobutanoate + formaldehyde  (cytosol)
   Genes: SAG0055_RS115030

2. acyl-carrier protein synthase (ACPS1), EC 2.7.8.7
   apoprotein + CoA => acyl carrier protein + H+ + adenosine 3,5-bismonophosphate(4-)  (cytosol)
   Genes: SAG0055_RS113995 or (WP_000448264.1 or SAG0055_RS114070)

3. 2-dehydropantoate 2-reductase (DPR), EC 1.1.1.169
   2-Dehydropantoate + H+ + NADPH => NADP+ + (R)-Pantoate  (cytosol)
   Genes: 1105255.3.124.peg

4. Pantothenate Kinase (PNTK), EC 2.7.1.33
   ATP + (R)-Pantothenate => D-4-Phosphopantothenate + ADP + H+  (cytosol)
   Genes: 1105255.3.634_7.peg

5. Phosphopantothenate-Cysteine Ligase (PPNCL3), EC 6.3.2.-, 6.3.2.5
   D-4-Phosphopantothenate + ATP + L-cysteine => N-((R)-4-Phosphopantothenoyl)-L-cysteine + AMP + H+ + Diphosphate  (cytosol)
   Genes: SAG0055_RS118235

6. Phosphopantothenoylcysteine Decarboxylase (PPCDC), EC 4.1.1.36
   N-((R)-4-Phosphopantothenoyl)-L-cysteine + H+ => CO2 + Pantetheine 4-phosphate  (cytosol)
   Genes: 1105255.3.808.peg

7. Phosphopantetheine Adenylyltransferase (Ec 2.7.7.3) (PTPAT)
   ATP + H+ + Pantetheine 4-phosphate => Dephospho-CoA + Diphosphate  (cytosol)
   Genes: 1105255.3.1142_15.peg

8. Dephospho Coenzyme A Kinase (DPCOAK), EC 2.7.1.24
   ATP + Dephospho-CoA => ADP + CoA + H+  (cytosol)
   Genes: 1105255.3.258_12.peg

9. ATP:Pantothenate 4-Phosphotransferase (r0578), EC 2.7.1.33
   ATP + pantetheine <=> ADP + H+ + Pantetheine 4-phosphate  (cytosol)
   Genes: 1105255.3.634_7.peg

10. (R)-4-Phosphopantothenate:L-Cysteine Ligase Ec:6.3.2.5 (r0671)
   D-4-Phosphopantothenate + CTP + L-cysteine => N-((R)-4-Phosphopantothenoyl)-L-cysteine + CMP + H+ + Diphosphate  (cytosol)
   Genes: 1105255.3.809.peg